Glycerophospholipid metabolism in Shewanella baltica OS678
Subsystem of KBase model GCF_000178875.2, a genome-scale metabolic model of Shewanella baltica OS678. It holds 104 reactions and 18 genes.
The model file names no subsystems; reactions are grouped by the subsystem or pathway that their identifiers have in BiGG, VMH, KEGG or MetaCyc, so a group may be only a fragment of its pathway.

- H2O + 1-Acyl-sn-glycero-3-phosphoethanolamine hexadec-9-enoyl ⇌ H+ + Glycerophosphoethanolamine + hexadecenoate in the cytosol. Lysophospholipase L1 (2-acylglycerophosphoethanolamine, n-C16:1) (periplasm) (EC 3.1.1.5), encoded by SBAL678_RS46125.
- H2O + 2-Acyl-sn-glycero-3-phosphoethanolamine dodecanoyl ⇌ H+ + Glycerophosphoethanolamine + ddca in the cytosol. Lysophospholipase L2 (2-acylglycerophosphoethanolamine, n-C12:0) (EC 3.1.1.5), encoded by SBAL678_RS46125.
- H2O + L-2-Lysophosphatidylethanolamine ⇌ H+ + Glycerophosphoethanolamine + octadecenoate in the cytosol. Lysophospholipase L1 (2-acylglycerophosphoethanolamine, n-C18:1) (periplasm) (EC 3.1.1.5), encoded by SBAL678_RS46125.
- H2O + 2-Acyl-sn-glycero-3-phosphoethanolamine (n-C16:0) ⇌ H+ + Palmitate + Glycerophosphoethanolamine in the cytosol. Lysophospholipase L2 (2-acylglycerophosphoethanolamine, n-C16:0) (EC 3.1.1.5), encoded by SBAL678_RS46125.
- H2O + 1-hexadecanoyl-sn-glycerol 3-phosphate ⇌ 2 H+ + Glycerol-3-phosphate + Palmitate in the cytosol. Lysophospholipase L1 (2-acylglycerophosphotidate, n-C16:0) (periplasm) (EC 3.1.1.5), encoded by SBAL678_RS46125.
- H2O + 2-dodecanoyl-sn-glycerol 3-phosphate ⇌ 2 H+ + Glycerol-3-phosphate + ddca in the cytosol. Lysophospholipase L2 (2-acylglycerophosphotidate, n-C12:0) (EC 3.1.1.5), encoded by SBAL678_RS46125.
- H2O + 1-dodecanoyl-sn-glycerol 3-phosphate ⇌ H+ + Glycerol-3-phosphate + ddca in the cytosol. Lysophospholipase L1 (2-acylglycerophosphotidate, n-C12:0) (periplasm) (EC 3.1.1.5), encoded by SBAL678_RS46125.
- H2O + 2-octadec-11-enoyl-sn-glycerol 3-phosphate ⇌ 2 H+ + Glycerol-3-phosphate + octadecenoate in the cytosol. Lysophospholipase L2 (2-acylglycerophosphotidate, n-C18:1) (EC 3.1.1.5), encoded by SBAL678_RS46125.
- H2O + 1-octadec-11-enoyl-sn-glycerol 3-phosphate ⇌ 2 H+ + Glycerol-3-phosphate + octadecenoate in the cytosol. Lysophospholipase L1 (2-acylglycerophosphotidate, n-C18:1) (periplasm) (EC 3.1.1.5), encoded by SBAL678_RS46125.
- NADP + Glycerol-3-phosphate ⇌ NADPH + H+ + Glycerone-phosphate in the cytosol. sn-Glycerol-3-phosphate:NADP+ 2-oxidoreductase (EC 1.1.1.94), encoded by gpsA.
- NAD + Glycerol-3-phosphate ⇌ NADH + H+ + Glycerone-phosphate in the cytosol. sn-Glycerol-3-phosphate:NAD+ 2-oxidoreductase (EC 1.1.1.8, 1.1.1.94), encoded by gpsA.
- FAD + H+ + Glycerol-3-phosphate ⇌ Glycerone-phosphate + FADH2 in the cytosol. sn-Glycerol-3-phosphate:(acceptor) 2-oxidoreductase (EC 1.1.5.3, 1.1.99.5), encoded by SBAL678_RS41715.
- H+ + Glycerol-3-phosphate + Octadecanoyl-ACP → ACP + 1-octadecanoyl-sn-glycerol 3-phosphate in the cytosol. glycerol-3-phosphate acyltransferase (C18:0) (EC 2.3.1.15), encoded by plsB or (plsY and plsX).
- H2O + 1-octadecanoyl-sn-glycerol 3-phosphate ⇌ H+ + Glycerol-3-phosphate + ocdca in the cytosol. Lysophospholipase L1 (2-acylglycerophosphotidate, n-C18:0) (periplasm) (EC 3.1.1.5), encoded by SBAL678_RS46125.
- Glycerol-3-phosphate + CDP-1,2-dihexadecanoylglycerol ⇌ CMP + Phosphatidylglycerophosphate dihexadecanoyl in the cytosol. Phosphatidylglycerol synthase (n-C16:0) (EC 2.7.8.5), encoded by pgsA.
- H2O + Phosphatidylglycerophosphate dihexadecanoyl → Phosphate + H+ + Phosphatidylglycerol dihexadecanoyl in the cytosol. phosphatidylglycerol phosphate phosphatase (n-C16:0) (EC 3.1.3.27), encoded by SBAL678_RS40055 or SBAL678_RS44240.
- Glycerol-3-phosphate + CDP-1,2-dioctadec-11-enoylglycerol ⇌ CMP + Phosphatidylglycerophosphate dioctadec-11-enoyl in the cytosol. Phosphatidylglycerol synthase (n-C18:1) (EC 2.7.8.5), encoded by pgsA.
- H2O + Phosphatidylglycerophosphate dioctadec-11-enoyl → Phosphate + H+ + Phosphatidylglycerol dioctadec-11-enoyl in the cytosol. phosphatidylglycerol phosphate phosphatase (n-C18:1) (EC 3.1.3.27), encoded by SBAL678_RS40055 or SBAL678_RS44240.
- H2O + 2-octadecanoyl-sn-glycerol 3-phosphate ⇌ 2 H+ + Glycerol-3-phosphate + ocdca in the cytosol. Lysophospholipase L2 (2-acylglycerophosphotidate, n-C18:0) (EC 3.1.1.5), encoded by SBAL678_RS46125.
- H2O + 2-hexadec-9-enoyl-sn-glycerol 3-phosphate ⇌ 2 H+ + Glycerol-3-phosphate + hexadecenoate in the cytosol. Lysophospholipase L2 (2-acylglycerophosphotidate, n-C16:1) (EC 3.1.1.5), encoded by SBAL678_RS46125.
- Glycerol-3-phosphate + Dodecanoyl-ACP → ACP + 1-dodecanoyl-sn-glycerol 3-phosphate in the cytosol. glycerol-3-phosphate acyltransferase (C12:0) (EC 2.3.1.15), encoded by plsB or (plsY and plsX).
- H+ + Dodecanoyl-ACP + 1-dodecanoyl-sn-glycerol 3-phosphate → ACP + 1,2-didodecanoyl-sn-glycerol 3-phosphate in the cytosol. 1-tetradecanoyl-sn-glycerol 3-phosphate O-acyltransferase (n-C12:0) (EC 2.3.1.51), encoded by SBAL678_RS43260 and yihG.
- CTP + 1,2-didodecanoyl-sn-glycerol 3-phosphate ⇌ PPi + H+ + CDP-1,2-didodecanoylglycerol in the cytosol. CDP-diacylglycerol synthetase (n-C12:0) (EC 2.7.7.41), encoded by SBAL678_RS30935.
- L-Serine + CDP-1,2-didodecanoylglycerol → CMP + 2 H+ + phosphatidylserine didodecanoyl in the cytosol. Phosphatidylserine syntase (n-C12:0) (EC 2.7.8.8), encoded by pssA and pssA.
- 2 H+ + phosphatidylserine didodecanoyl ⇌ CO2 + phosphatidylethanolamine didodecanoyl in the cytosol. Phosphatidylserine decarboxylase (n-C12:0) (EC 4.1.1.65), encoded by asd.
- Glycerol-3-phosphate + CDP-1,2-didodecanoylglycerol ⇌ CMP + Phosphatidylglycerophosphate didodecanoyl in the cytosol. Phosphatidylglycerol synthase (n-C12:0) (EC 2.7.8.5), encoded by pgsA.
- H2O + Phosphatidylglycerophosphate didodecanoyl → Phosphate + H+ + Phosphatidylglycerol didodecanoyl in the cytosol. phosphatidylglycerol phosphate phosphatase (n-C14:0) (EC 3.1.3.27), encoded by SBAL678_RS40055 or SBAL678_RS44240.
- ATP + 1,2-Diacyl-sn-glycerol didodecanoyl ⇌ ADP + 1,2-didodecanoyl-sn-glycerol 3-phosphate in the cytosol. diacylglycerol kinase (n-C12:0) (EC 2.7.1.107), encoded by SBAL678_RS32980.
- Glycerol-3-phosphate + CDP-1,2-dioctadecanoylglycerol ⇌ CMP + Phosphatidylglycerophosphate dioctadecanoyl in the cytosol. Phosphatidylglycerol synthase (n-C18:0) (EC 2.7.8.5), encoded by pgsA.
- H2O + Phosphatidylglycerophosphate dioctadecanoyl → Phosphate + H+ + Phosphatidylglycerol dioctadecanoyl in the cytosol. phosphatidylglycerol phosphate phosphatase (n-C18:0) (EC 3.1.3.27), encoded by SBAL678_RS40055 or SBAL678_RS44240.
- H2O + 2-hexadecanoyl-sn-glycerol 3-phosphate ⇌ 2 H+ + Glycerol-3-phosphate + Palmitate in the cytosol. Lysophospholipase L2 (2-acylglycerophosphotidate, n-C16:0) (EC 3.1.1.5), encoded by SBAL678_RS46125.
- Glycerol-3-phosphate + Myristoyl-ACP → ACP + 1-tetradecanoyl-sn-glycerol 3-phosphate in the cytosol. glycerol-3-phosphate acyltransferase (C14:0) (EC 2.3.1.15), encoded by plsB or (plsY and plsX).
- H+ + Myristoyl-ACP + 1-tetradecanoyl-sn-glycerol 3-phosphate → ACP + 1,2-ditetradecanoyl-sn-glycerol 3-phosphate in the cytosol. 1-tetradecanoyl-sn-glycerol 3-phosphate O-acyltransferase (n-C14:0) (EC 2.3.1.51), encoded by SBAL678_RS43260 and yihG.
- CTP + 1,2-ditetradecanoyl-sn-glycerol 3-phosphate ⇌ PPi + H+ + CDP-1,2-ditetradecanoylglycerol in the cytosol. CDP-diacylglycerol synthetase (n-C14:0) (EC 2.7.7.41), encoded by SBAL678_RS30935.
- L-Serine + CDP-1,2-ditetradecanoylglycerol → CMP + 2 H+ + phosphatidylserine ditetradecanoyl in the cytosol. Phosphatidylserine syntase (n-C14:0) (EC 2.7.8.8), encoded by pssA and pssA.
- 2 H+ + phosphatidylserine ditetradecanoyl ⇌ CO2 + phosphatidylethanolamine ditetradecanoyl in the cytosol. Phosphatidylserine decarboxylase (n-C14:0) (EC 4.1.1.65), encoded by asd.
- Glycerol-3-phosphate + CDP-1,2-ditetradecanoylglycerol ⇌ CMP + Phosphatidylglycerophosphate ditetradecanoyl in the cytosol. Phosphatidylglycerol synthase (n-C14:0) (EC 2.7.8.5), encoded by pgsA.
- H2O + Phosphatidylglycerophosphate ditetradecanoyl → Phosphate + H+ + Phosphatidylglycerol ditetradecanoyl in the cytosol. phosphatidylglycerol phosphate phosphatase (n-C14:0) (EC 3.1.3.27), encoded by SBAL678_RS40055 or SBAL678_RS44240.
- ATP + 1,2-Diacyl-sn-glycerol ditetradecanoyl ⇌ ADP + 1,2-ditetradecanoyl-sn-glycerol 3-phosphate in the cytosol. diacylglycerol kinase (n-C14:0) (EC 2.7.1.107), encoded by SBAL678_RS32980.
- H2O + 1-tetradecanoyl-sn-glycerol 3-phosphate ⇌ H+ + Glycerol-3-phosphate + Myristic acid in the cytosol. Lysophospholipase L1 (2-acylglycerophosphotidate, n-C14:0) (periplasm) (EC 3.1.1.5), encoded by SBAL678_RS46125.
- 2 H+ + Glycerol-3-phosphate + Octadecenoyl-ACP → ACP + 1-octadec-11-enoyl-sn-glycerol 3-phosphate in the cytosol. glycerol-3-phosphate acyltransferase (C18:1) (EC 2.3.1.15), encoded by plsB or (plsY and plsX).
- H+ + Octadecenoyl-ACP + 1-octadec-11-enoyl-sn-glycerol 3-phosphate → ACP + 1,2-dioctadec-11-enoyl-sn-glycerol 3-phosphate in the cytosol. 1-octadec-7-enoyl-sn-glycerol 3-phosphate O-acyltransferase (n-C18:1) (EC 2.3.1.51), encoded by SBAL678_RS43260 and yihG.
- ATP + 1,2-Diacyl-sn-glycerol dioctadec-11-enoyl ⇌ ADP + 1,2-dioctadec-11-enoyl-sn-glycerol 3-phosphate in the cytosol. diacylglycerol kinase (n-C18:1) (EC 2.7.1.107), encoded by SBAL678_RS32980.
- CTP + 1,2-dioctadec-11-enoyl-sn-glycerol 3-phosphate ⇌ PPi + H+ + CDP-1,2-dioctadec-11-enoylglycerol in the cytosol. CDP-diacylglycerol synthetase (n-C18:1) (EC 2.7.7.41), encoded by SBAL678_RS30935.
- L-Serine + CDP-1,2-dioctadec-11-enoylglycerol → CMP + 2 H+ + phosphatidylserine dioctadec-11-enoyl in the cytosol. Phosphatidylserine syntase (n-C18:1) (EC 2.7.8.8), encoded by pssA and pssA.
- 2 H+ + phosphatidylserine dioctadec-11-enoyl ⇌ CO2 + phosphatidylethanolamine dioctadec-11-enoyl in the cytosol. Phosphatidylserine decarboxylase (n-C18:1) (EC 4.1.1.65), encoded by asd.
- Glycerol-3-phosphate + CDP-1,2-ditetradec-7-enoylglycerol ⇌ CMP + Phosphatidylglycerophosphate ditetradec-7-enoyl in the cytosol. Phosphatidylglycerol synthase (n-C14:1) (EC 2.7.8.5), encoded by pgsA.
- H2O + Phosphatidylglycerophosphate ditetradec-7-enoyl → Phosphate + H+ + Phosphatidylglycerol ditetradec-7-enoyl in the cytosol. phosphatidylglycerol phosphate phosphatase (n-C14:1) (EC 3.1.3.27), encoded by SBAL678_RS40055 or SBAL678_RS44240.
- H2O + 2-tetradecanoyl-sn-glycerol 3-phosphate ⇌ 2 H+ + Glycerol-3-phosphate + Myristic acid in the cytosol. Lysophospholipase L2 (2-acylglycerophosphotidate, n-C14:0) (EC 3.1.1.5), encoded by SBAL678_RS46125.
- 2 H+ + Glycerol-3-phosphate + Tetradecenoyl-ACP → ACP + 1-tetradec-7-enoyl-sn-glycerol 3-phosphate in the cytosol. glycerol-3-phosphate acyltransferase (C14:1) (EC 2.3.1.15), encoded by plsB or (plsY and plsX).
- H2O + 1-tetradec-7-enoyl-sn-glycerol 3-phosphate → 2 H+ + Glycerol-3-phosphate + tetradecenoate in the cytosol. Lysophospholipase L1 (2-acylglycerophosphotidate, n-C14:1) (periplasm) (EC 3.1.1.5), encoded by SBAL678_RS46125.
- 2 H+ + Glycerol-3-phosphate + Hexadecenoyl-ACP → ACP + 1-hexadec-9-enoyl-sn-glycerol 3-phosphate in the cytosol. glycerol-3-phosphate acyltransferase (C16:1) (EC 2.3.1.15), encoded by plsB or (plsY and plsX).
- H+ + Hexadecenoyl-ACP + 1-hexadec-9-enoyl-sn-glycerol 3-phosphate → ACP + 1,2-dihexadec-9-enoyl-sn-glycerol 3-phosphate in the cytosol. 1-hexadec-7-enoyl-sn-glycerol 3-phosphate O-acyltransferase (n-C16:1) (EC 2.3.1.51), encoded by SBAL678_RS43260 and yihG.
- CTP + 1,2-dihexadec-9-enoyl-sn-glycerol 3-phosphate ⇌ PPi + H+ + CDP-1,2-dihexadec-9-enoylglycerol in the cytosol. CDP-diacylglycerol synthetase (n-C16:1) (EC 2.7.7.41), encoded by SBAL678_RS30935.
- L-Serine + CDP-1,2-dihexadec-9-enoylglycerol → CMP + 2 H+ + phosphatidylserine dihexadec-9-enoyl in the cytosol. Phosphatidylserine syntase (n-C16:1) (EC 2.7.8.8), encoded by pssA and pssA.
- 2 H+ + phosphatidylserine dihexadec-9-enoyl ⇌ CO2 + phosphatidylethanolamine dihexadec-9enoyl in the cytosol. Phosphatidylserine decarboxylase (n-C16:1) (EC 4.1.1.65), encoded by asd.
- Glycerol-3-phosphate + CDP-1,2-dihexadec-9-enoylglycerol ⇌ CMP + Phosphatidylglycerophosphate dihexadec-9-enoyl in the cytosol. Phosphatidylglycerol synthase (n-C16:1) (EC 2.7.8.5), encoded by pgsA.
- H2O + Phosphatidylglycerophosphate dihexadec-9-enoyl → Phosphate + H+ + Phosphatidylglycerol dihexadec-9-enoyl in the cytosol. phosphatidylglycerol phosphate phosphatase (n-C16:1) (EC 3.1.3.27), encoded by SBAL678_RS40055 or SBAL678_RS44240.
- ATP + 1,2-Diacyl-sn-glycerol dihexadec-9-enoyl ⇌ ADP + 1,2-dihexadec-9-enoyl-sn-glycerol 3-phosphate in the cytosol. diacylglycerol kinase (n-C16:1) (EC 2.7.1.107), encoded by SBAL678_RS32980.
- H2O + 1-hexadec-9-enoyl-sn-glycerol 3-phosphate ⇌ 2 H+ + Glycerol-3-phosphate + hexadecenoate in the cytosol. Lysophospholipase L1 (2-acylglycerophosphotidate, n-C16:1) (periplasm) (EC 3.1.1.5), encoded by SBAL678_RS46125.
- 2 H+ + Glycerol-3-phosphate + Palmitoyl-ACP → ACP + 1-hexadecanoyl-sn-glycerol 3-phosphate in the cytosol. glycerol-3-phosphate acyltransferase (C16:0) (EC 2.3.1.15), encoded by plsB or (plsY and plsX).
- H+ + Palmitoyl-ACP + 1-hexadecanoyl-sn-glycerol 3-phosphate → ACP + 1,2-dihexadecanoyl-sn-glycerol 3-phosphate in the cytosol. 1-hexadecanoyl-sn-glycerol 3-phosphate O-acyltransferase (n-C16:0) (EC 2.3.1.51), encoded by SBAL678_RS43260 and yihG.
- ATP + 1,2-Diacyl-sn-glycerol dihexadecanoyl ⇌ ADP + 1,2-dihexadecanoyl-sn-glycerol 3-phosphate in the cytosol. diacylglycerol kinase (n-C16:0) (EC 2.7.1.107), encoded by SBAL678_RS32980.
- CTP + 1,2-dihexadecanoyl-sn-glycerol 3-phosphate ⇌ PPi + H+ + CDP-1,2-dihexadecanoylglycerol in the cytosol. CDP-diacylglycerol synthetase (n-C16:0) (EC 2.7.7.41), encoded by SBAL678_RS30935.
- L-Serine + CDP-1,2-dihexadecanoylglycerol → CMP + 2 H+ + phosphatidylserine dihexadecanoyl in the cytosol. Phosphatidylserine syntase (n-C16:0) (EC 2.7.8.8), encoded by pssA and pssA.
- 2 H+ + phosphatidylserine dihexadecanoyl ⇌ CO2 + phosphatidylethanolamine dihexadecanoyl in the cytosol. Phosphatidylserine decarboxylase (n-C16:0) (EC 4.1.1.65), encoded by asd.
- H2O + 1-Acyl-sn-glycero-3-phosphoglycerol hexadec-9-enoyl ⇌ H+ + Glycerophosphoglycerol + hexadecenoate in the cytosol. Lysophospholipase L1 (2-acylglycerophosphoglycerol, n-C16:1) (periplasm) (EC 3.1.1.5), encoded by SBAL678_RS46125.
- H2O + Glycerophosphoglycerol → H+ + Glycerol-3-phosphate + Glycerol in the cytosol. Glycerophosphodiester phosphodiesterase (Glycerophosphoglycerol) (EC 3.1.4.46), encoded by SBAL678_RS43175 and SBAL678_RS23815 and SBAL678_RS42510.
- H2O + 2-Acyl-sn-glycero-3-phosphoglycerol dodecanoyl ⇌ H+ + ddca + Glycerophosphoglycerol in the cytosol. Lysophospholipase L2 (2-acylglycerophosphoglycerol, n-C12:0) (EC 3.1.1.5), encoded by SBAL678_RS46125.
- H2O + 1-Acyl-sn-glycero-3-phosphoethanolamine dodecanoyl ⇌ H+ + Glycerophosphoethanolamine + ddca in the cytosol. Lysophospholipase L1 (2-acylglycerophosphoethanolamine, n-C12:0) (periplasm) (EC 3.1.1.5), encoded by SBAL678_RS46125.
- H2O + 2-Acyl-sn-glycero-3-phosphoethanolamine octadec-11-enoyl ⇌ H+ + Glycerophosphoethanolamine + octadecenoate in the cytosol. Lysophospholipase L2 (2-acylglycerophosphoethanolamine, n-C18:1) (EC 3.1.1.5), encoded by SBAL678_RS46125.
- H2O + 2-Acyl-sn-glycero-3-phosphoethanolamine tetradecanoyl ⇌ H+ + Glycerophosphoethanolamine + Myristic acid in the cytosol. Lysophospholipase L2 (2-acylglycerophosphoethanolamine, n-C14:0) (EC 3.1.1.5), encoded by SBAL678_RS46125.
- H2O + 2-Acyl-sn-glycero-3-phosphoethanolamine (n-C18:0) ⇌ H+ + Glycerophosphoethanolamine + ocdca in the cytosol. Lysophospholipase L2 (2-acylglycerophosphoethanolamine, n-C18:0) (EC 3.1.1.5), encoded by SBAL678_RS46125.
- H2O + 1-Acyl-sn-glycero-3-phosphoethanolamine tetradecanoyl ⇌ H+ + Glycerophosphoethanolamine + Myristic acid in the cytosol. Lysophospholipase L1 (2-acylglycerophosphoethanolamine, n-C14:0) (periplasm) (EC 3.1.1.5), encoded by SBAL678_RS46125.
- H2O + Glycerophosphoethanolamine → H+ + Glycerol-3-phosphate + Aminoethanol in the cytosol. sn-Glycero-3-phosphoethanolamine glycerophosphohydrolase (EC 3.1.4.2, 3.1.4.46), encoded by SBAL678_RS23815 and SBAL678_RS42510 and SBAL678_RS43175.
- H2O + 1-Acyl-sn-glycero-3-phosphoethanolamine hexadecanoyl ⇌ H+ + Palmitate + Glycerophosphoethanolamine in the cytosol. Lysophospholipase L1 (2-acylglycerophosphoethanolamine, n-C16:0) (periplasm) (EC 3.1.1.5), encoded by SBAL678_RS46125.
- H2O + 1-Acyl-sn-glycero-3-phosphoglycerol hexadecanoyl ⇌ H+ + Palmitate + Glycerophosphoglycerol in the cytosol. Lysophospholipase L1 (2-acylglycerophosphoglycerol, n-C16:0) (periplasm) (EC 3.1.1.5), encoded by SBAL678_RS46125.
- H2O + 2-Acyl-sn-glycero-3-phosphoglycerol hexadecanoyl ⇌ H+ + Palmitate + Glycerophosphoglycerol in the cytosol. Lysophospholipase L2 (2-acylglycerophosphoglycerol, n-C16:0) (EC 3.1.1.5), encoded by SBAL678_RS46125.
- H2O + 1-Acyl-sn-glycero-3-phosphoglycerol octadecanoyl ⇌ H+ + ocdca + Glycerophosphoglycerol in the cytosol. Lysophospholipase L1 (2-acylglycerophosphoglycerol, n-C18:0) (periplasm) (EC 3.1.1.5), encoded by SBAL678_RS46125.
- H2O + 2-Acyl-sn-glycero-3-phosphoglycerol octadecanoyl ⇌ H+ + ocdca + Glycerophosphoglycerol in the cytosol. Lysophospholipase L2 (2-acylglycerophosphoglycerol, n-C18:0) (EC 3.1.1.5), encoded by SBAL678_RS46125.
- H2O + 1-Acyl-sn-glycero-3-phosphoglycerol tetradec-7-enoyl ⇌ H+ + Glycerophosphoglycerol + tetradecenoate in the cytosol. Lysophospholipase L1 (2-acylglycerophosphoglycerol, n-C14:1) (periplasm) (EC 3.1.1.5), encoded by SBAL678_RS46125.
- H2O + 2-Acyl-sn-glycero-3-phosphoglycerol tetradecanoyl ⇌ H+ + Glycerophosphoglycerol + Myristic acid in the cytosol. Lysophospholipase L2 (2-acylglycerophosphoglycerol, n-C14:0) (EC 3.1.1.5), encoded by SBAL678_RS46125.
- H2O + 2-Acyl-sn-glycero-3-phosphoglycerol octadec-11-enoyl ⇌ H+ + Glycerophosphoglycerol + octadecenoate in the cytosol. Lysophospholipase L2 (2-acylglycerophosphoglycerol, n-C18:1) (EC 3.1.1.5), encoded by SBAL678_RS46125.
- H2O + 1-Acyl-sn-glycero-3-phosphoglycerol dodecanoyl ⇌ H+ + ddca + Glycerophosphoglycerol in the cytosol. Lysophospholipase L1 (2-acylglycerophosphoglycerol, n-C12:0) (periplasm) (EC 3.1.1.5), encoded by SBAL678_RS46125.
- H2O + 1-Acyl-sn-glycero-3-phosphoglycerol tetradecanoyl ⇌ H+ + Glycerophosphoglycerol + Myristic acid in the cytosol. Lysophospholipase L1 (2-acylglycerophosphoglycerol, n-C14:0) (periplasm) (EC 3.1.1.5), encoded by SBAL678_RS46125.
- H2O + 1-Acyl-sn-glycero-3-phosphoglycerol octadec-11-enoyl ⇌ H+ + Glycerophosphoglycerol + octadecenoate in the cytosol. Lysophospholipase L1 (2-acylglycerophosphoglycerol, n-C18:1) (periplasm) (EC 3.1.1.5), encoded by SBAL678_RS46125.
- H2O + 2-Acyl-sn-glycero-3-phosphoglycerol hexadec-9-enoyl ⇌ H+ + Glycerophosphoglycerol + hexadecenoate in the cytosol. Lysophospholipase L2 (2-acylglycerophosphoglycerol, n-C16:1) (EC 3.1.1.5), encoded by SBAL678_RS46125.
- H2O + 2-Acyl-sn-glycero-3-phosphoethanolamine hexadec-9-enoyl ⇌ H+ + Glycerophosphoethanolamine + hexadecenoate in the cytosol. Lysophospholipase L2 (2-acylglycerophosphoethanolamine, n-C16:1) (EC 3.1.1.5), encoded by SBAL678_RS46125.
- H2O + 1-Acyl-sn-glycero-3-phosphoethanolamine tetradec-7-enoyl ⇌ H+ + Glycerophosphoethanolamine + tetradecenoate in the cytosol. Lysophospholipase L1 (2-acylglycerophosphoethanolamine, n-C14:1) (periplasm) (EC 3.1.1.5), encoded by SBAL678_RS46125.
- H+ + Tetradecenoyl-ACP + 1-tetradec-7-enoyl-sn-glycerol 3-phosphate → ACP + 1,2-ditetradec-7-enoyl-sn-glycerol 3-phosphate in the cytosol. 1-tetradec-7-enoyl-sn-glycerol 3-phosphate O-acyltransferase (n-C14:1) (EC 2.3.1.51), encoded by SBAL678_RS43260 and yihG.
- ATP + 1,2-Diacyl-sn-glycerol ditetradec-7-enoyl ⇌ ADP + 1,2-ditetradec-7-enoyl-sn-glycerol 3-phosphate in the cytosol. diacylglycerol kinase (n-C14:1) (EC 2.7.1.107), encoded by SBAL678_RS32980.
- CTP + 1,2-ditetradec-7-enoyl-sn-glycerol 3-phosphate ⇌ PPi + H+ + CDP-1,2-ditetradec-7-enoylglycerol in the cytosol. CDP-diacylglycerol synthetase (n-C14:1) (EC 2.7.7.41), encoded by SBAL678_RS30935.
- L-Serine + CDP-1,2-ditetradec-7-enoylglycerol → CMP + 2 H+ + phosphatidylserine ditetradec-7-enoyl in the cytosol. Phosphatidylserine syntase (n-C14:1) (EC 2.7.8.8), encoded by pssA and pssA.
- 2 H+ + phosphatidylserine ditetradec-7-enoyl ⇌ CO2 + phosphatidylethanolamine ditetradec-7-enoyl in the cytosol. Phosphatidylserine decarboxylase (n-C14:1) (EC 4.1.1.65), encoded by asd.
- 2 H+ + Octadecanoyl-ACP + 1-octadecanoyl-sn-glycerol 3-phosphate → ACP + 1,2-dioctadecanoyl-sn-glycerol 3-phosphate in the cytosol. 1-octadecanoyl-sn-glycerol 3-phosphate O-acyltransferase (n-C18:0) (EC 2.3.1.51), encoded by SBAL678_RS43260 and yihG.
- CTP + 1,2-dioctadecanoyl-sn-glycerol 3-phosphate ⇌ PPi + H+ + CDP-1,2-dioctadecanoylglycerol in the cytosol. CDP-diacylglycerol synthetase (n-C18:0) (EC 2.7.7.41), encoded by SBAL678_RS30935.
- L-Serine + CDP-1,2-dioctadecanoylglycerol → CMP + 2 H+ + phosphatidylserine dioctadecanoyl in the cytosol. Phosphatidylserine syntase (n-C18:0) (EC 2.7.8.8), encoded by pssA and pssA.
- 2 H+ + phosphatidylserine dioctadecanoyl ⇌ CO2 + phosphatidylethanolamine dioctadecanoyl in the cytosol. Phosphatidylserine decarboxylase (n-C18:0) (EC 4.1.1.65), encoded by asd.
- ATP + 1,2-Diacyl-sn-glycerol dioctadecanoyl ⇌ ADP + 1,2-dioctadecanoyl-sn-glycerol 3-phosphate in the cytosol. diacylglycerol kinase (n-C18:0) (EC 2.7.1.107), encoded by SBAL678_RS32980.
- H2O + Glycerophosphocholine → H+ + Glycerol-3-phosphate + Choline in the cytosol. sn-Glycero-3-phosphocholine glycerophosphohydrolase (EC 3.1.4.2, 3.1.4.46), encoded by SBAL678_RS23815 and SBAL678_RS42510 and SBAL678_RS43175.
- H2O + 2-Acyl-sn-glycero-3-phosphoglycerol tetradec-7-enoyl → H+ + Glycerophosphoglycerol + tetradecenoate in the cytosol. Lysophospholipase L2 (2-acylglycerophosphoglycerol, n-C14:1) (EC 3.1.1.5), encoded by SBAL678_RS46125.
- H2O + 2-Acyl-sn-glycero-3-phosphoethanolamine tetradec-7-enoyl → H+ + Glycerophosphoethanolamine + tetradecenoate in the cytosol. Lysophospholipase L2 (2-acylglycerophosphoethanolamine, n-C14:1) (EC 3.1.1.5), encoded by SBAL678_RS46125.
- H2O + H+ + L-2-Lysophosphatidylethanolamine → Glycerophosphoethanolamine + ocdca in the cytosol. Lysophospholipase L1 (2-acylglycerophosphoethanolamine, n-C18:0) (periplasm) (EC 3.1.1.5), encoded by SBAL678_RS46125.
- H2O + 2-tetradec-7-enoyl-sn-glycerol 3-phosphate → 2 H+ + Glycerol-3-phosphate + tetradecenoate in the cytosol. Lysophospholipase L2 (2-acylglycerophosphotidate, n-C14:1) (EC 3.1.1.5), encoded by SBAL678_RS46125.

Genes: SBAL678_RS46125, SBAL678_RS43260, yihG, SBAL678_RS32980, SBAL678_RS30935, pssA, SBAL678_RS43175, SBAL678_RS23815, SBAL678_RS42510, asd, SBAL678_RS40055, SBAL678_RS44240, gpsA, plsB, plsY, plsX, pgsA, SBAL678_RS41715